Amino sugar and nucleotide sugar metabolism in an organism or community that the file does not name
Subsystem of 2014_06_16_model (marichards/methanococcus), a genome-scale metabolic model of an organism or community that the file does not name. It holds 8 reactions and 5 genes.
The model file names no subsystems; reactions are grouped by the subsystem or pathway that their identifiers have in BiGG, VMH, KEGG or MetaCyc, so a group may be only a fragment of its pathway.

1. Acetyl-CoA:D-glucosamine-1-phosphate N-acetyltransferase, EC 2.3.1.157
   D-Glucosamine1-phosphate + Acetyl-CoA -> H + N-Acetyl-D-glucosamine1-phosphate + CoA  (cytosol)
   Genes: mmp1076 and mmp1076

2. UTP:N-acetyl-alpha-D-glucosamine-1-phosphate uridylyltransferase, EC 2.7.7.23
   N-Acetyl-D-glucosamine1-phosphate + UTP <-> PPi + UDP-N-acetylglucosamine  (cytosol)
   Genes: mmp1076 and mmp1076

3. UDP-N-acetyl-D-glucosamine 4-epimerase, EC 5.1.3.2, 5.1.3.7
   UDP-N-acetylglucosamine <-> UDP-N-acetyl-D-galactosamine  (cytosol)
   Genes: mmp1090

4. UDP-N-acetyl-D-glucosamine 2-epimerase, EC 3.2.1.183, 5.1.3.14
   H2O + UDP-N-acetylglucosamine -> UDP + N-Acetyl-D-mannosamine  (cytosol)
   Genes: mmp0705 or mmp0357

5. UDP-N-acetyl-D-glucosamine 2-epimerase, EC 5.1.3.14
   UDP-N-acetylglucosamine <-> UDP-N-acetyl-D-mannosamine  (cytosol)
   Genes: mmp0705 or mmp0357

6. Phosphoenolpyruvate:UDP-N-acetyl-D-glucosamine, EC 2.5.1.7
   Phosphoenolpyruvate + UDP-N-acetylglucosamine -> H + Phosphate + UDP-N-acetylglucosamine_enolpyruvate  (cytosol)

7. UDP-N-acetylmuramate:NADP+ oxidoreductase, EC 1.1.1.158, 1.3.1.98
   H + NADPH + UDP-N-acetylglucosamine_enolpyruvate -> NADP + UDP-MurNAc  (cytosol)

8. D-Glucosamine 1-phosphate 1,6-phosphomutase, EC 5.4.2.10
   D-Glucosamine1-phosphate <-> D-Glucosamine_phosphate  (cytosol)
   Genes: mmp1077